One subsystem of faecalibacterium_taiwanense (brovolia/bacmodel), a genome-scale metabolic model of Faecalibacterium taiwanense: 21 reactions and 3 genes.

- NAD + Ethanol ⇌ H+ + NADH + Acetaldehyde in the cytosol. Ethanol:NAD+ oxidoreductase (EC 1.1.1.1), encoded by scaffold1_size448814_174 or scaffold4_size319973_185.
- NAD + CoA + Acetaldehyde ⇌ H+ + NADH + Acetyl-CoA in the cytosol. acetaldehyde:NAD+ oxidoreductase (CoA-acetylating) (EC 1.2.1.10), encoded by scaffold4_size319973_190.
- H+ + CO2 + Acetyl-CoA + 2 Reducedferredoxin ⇌ Pyruvate + CoA + 2 Oxidizedferredoxin in the cytosol. pyruvate ferredoxin oxidoreductase (EC 1.2.7.1), no gene assigned.
- NAD + Glycerol ⇌ H+ + NADH + D-Glyceraldehyde in the cytosol. Glycerol:NAD+ oxidoreductase (EC 1.1.1.1), encoded by scaffold1_size448814_174 or scaffold4_size319973_185.
- NAD + CoA + Butanal ⇌ H+ + NADH + Butyryl-CoA in the cytosol. butanal:NAD+ oxidoreductase (CoA-acylating) (EC 1.2.1.10), encoded by scaffold4_size319973_190.
- NAD + Retinol ⇌ H+ + NADH + Retinal in the cytosol. Retinol:NAD+ oxidoreductase (EC 1.1.1.1), encoded by scaffold1_size448814_174 or scaffold4_size319973_185.
- NADH + Mevaldate → NAD + Mevalonic acid in the cytosol. (R)-Mevalonate:NAD+ oxidoreductase (EC 1.1.1.1), encoded by scaffold1_size448814_174 or scaffold4_size319973_185.
- H+ + NADH + Propanal ⇌ NAD + Optal in the cytosol. Propane-1,3-diol:NAD+ 1-oxidoreductase (EC 1.1.1.1), encoded by scaffold1_size448814_174 or scaffold4_size319973_185.
- NAD + 2-phenylethanol ⇌ H+ + NADH + alpha-Tolualdehyde in the cytosol. Phenylethylalcohol:NAD+ oxidoreductase (EC 1.1.1.1), encoded by scaffold1_size448814_174 or scaffold4_size319973_185.
- NAD + Tyrosol ⇌ H+ + NADH + 4-Hydroxyphenylacetaldehyde in the cytosol. 4-Hydroxyphenylethanol:NAD+ oxidoreductase (EC 1.1.1.1), encoded by scaffold1_size448814_174 or scaffold4_size319973_185.
- NAD + 5beta-Cholestane-3alpha,7alpha,26-triol ⇌ H+ + NADH + 3alpha,7alpha-Dihydroxy-5beta-cholestan-26-al in the cytosol. rxn03282 (EC 1.1.1.1), encoded by scaffold1_size448814_174 or scaffold4_size319973_185.
- NAD + 3,4-Dihydroxyphenylethyleneglycol ⇌ H+ + NADH + 3,4-Dihydroxymandelaldehyde in the cytosol. 3,4-Dihydroxyphenylethyleneglycol:NAD+ oxidoreductase (EC 1.1.1.1), encoded by scaffold1_size448814_174 or scaffold4_size319973_185.
- NAD + Isoamyl alcohol ⇌ H+ + NADH + 3-Methylbutanal in the cytosol. 3-Methylbutanol:NAD(P) oxidoreductase (EC 1.1.1.1), encoded by scaffold1_size448814_174 or scaffold4_size319973_185.
- NAD + 1-Naphthalenemethanol ⇌ H+ + NADH + 1-Naphthaldehyde in the cytosol. 1-hydroxymethylnaphthalene:NAD+ oxidoreductase (EC 1.1.1.1), encoded by scaffold1_size448814_174 or scaffold4_size319973_185.
- NAD + (2-Naphthyl)methanol ⇌ H+ + NADH + 2-Naphthaldehyde in the cytosol. (2-naphthyl)methanol:NAD+ oxidoreductase (EC 1.1.1.1), encoded by scaffold1_size448814_174 or scaffold4_size319973_185.
- H+ + NADH + Chloral hydrate → H2O + NAD + Trichloroethanol in the cytosol. Trichloroethanol:NAD+ oxidoreductase (EC 1.1.1.1), encoded by scaffold1_size448814_174 or scaffold4_size319973_185.
- H+ + NADH + Aldophosphamide ⇌ NAD + Alcophosphamide in the cytosol. alcophosphamide:NAD+ oxidoreductase (EC 1.1.1.1), encoded by scaffold1_size448814_174 or scaffold4_size319973_185.
- NAD + 2-Phenyl-1,3-propanediol monocarbamate ⇌ H+ + NADH + 3-Carbamoyl-2-phenylpropionaldehyde in the cytosol. 2-phenyl-1,3-propanediol monocarbamate:NAD+ oxidoreductase (EC 1.1.1.1), encoded by scaffold1_size448814_174 or scaffold4_size319973_185.
- NAD + 4-Hydroxy-5-phenyltetrahydro-1,3-oxazin-2-one ⇌ H+ + NADH + 5-Phenyl-1,3-oxazinane-2,4-dione in the cytosol. 4-hydroxy-5-phenyltetrahydro-1,3-oxazin-2-one:NAD+ oxidoreductase (EC 1.1.1.1), encoded by scaffold1_size448814_174 or scaffold4_size319973_185.
- NAD + trans-3-Chloro-2-propene-1-ol ⇌ H+ + NADH + 3-Chloroallyl aldehyde in the cytosol. trans-3-Chloro-2-propene-1-ol:NAD+ oxidoreductase (EC 1.1.1.1), encoded by scaffold1_size448814_174 or scaffold4_size319973_185.
- NAD + cis-3-Chloro-2-propene-1-ol ⇌ H+ + NADH + cis-3-Chloroallyl aldehyde in the cytosol. cis-3-Chloro-2-propene-1-ol:NAD+ oxidoreductase (EC 1.1.1.1), encoded by scaffold1_size448814_174 or scaffold4_size319973_185.

Subsystem: pyruvate fermentation to ethanol III